# Cardiolipin Biosynthesis CL(i-12:0/i-15:0/i-15:0/a-13:0) (SMP0052195, PW053103)

Organism: Homo sapiens
Category: Disease

## Summary
Cardiolipin (CL) is an important component of the inner mitochondrial membrane where it constitutes about 20% of the total lipid composition. It is essential for the optimal function of numerous enzymes that are involved in mitochondrial energy metabolism. (Wikipedia) Cardiolipin biosynthesis occurs mainly in the mitochondria, but there also exists an alternative synthesis route for CDP-diacylglycerol that takes place in the endoplasmic reticulum. This second route may supplement this pathway. All membrane-localized enzymes are coloured dark green in the image. First, dihydroxyacetone phosphate (or glycerone phosphate) from glycolysis is used by the cytosolic enzyme glycerol-3-phosphate dehydrogenase [NAD(+)] to synthesize sn-glycerol 3-phosphate. Second, the mitochondrial outer membrane enzyme glycerol-3-phosphate acyltransferase esterifies an acyl-group to the sn-1 position of sn-glycerol 3-phosphate to form 1-acyl-sn-glycerol 3-phosphate (lysophosphatidic acid or LPA). Third, the enzyme 1-acyl-sn-glycerol-3-phosphate acyltransferase converts LPA into phosphatidic acid (PA or 1,2-diacyl-sn-glycerol 3-phosphate) by esterifying an acyl-group to the sn-2 position of the glycerol backbone. PA is then transferred to the inner mitochondrial membrane to continue cardiolipin synthesis. Fourth, magnesium-dependent phosphatidate cytidylyltransferase catalyzes the conversion of PA into CDP-diacylglycerol. Fifth, CDP-diacylglycerol--glycerol-3-phosphate 3-phosphatidyltransferase synthesizes phosphatidylglycerophosphate (PGP). Sixth, phosphatidylglycerophosphatase and protein-tyrosine phosphatase dephosphorylates PGP to form phosphatidylglycerol (PG). Last, cardiolipin synthase catalyzes the synthesis of cardiolipin by transferring a phosphatidyl group from a second CDP-diacylglycerol to PG. It requires a divalent metal cation cofactor. Newly synthesized cardiolipins undergo remodeling, a process carried out by the enzyme tafazzin. A mutated tafazzin gene disrupts this post-synthetic remodeling and causes Barth syndrome (BTHS), an X-linked human disease (PMID: 16973164). BTHS patients seem to lack acyl specificity and consequently, many potential cardiolipin species can exist (PMID: 16226238).

## Steps
1. NADH + Dihydroxyacetone phosphate + Hydrogen Ion => NAD + Glycerol 3-phosphate; catalyst: Glycerol-3-phosphate dehydrogenase [NAD(+)], cytoplasmic (GPD1)
2. Isododecanoyl-CoA + Glycerol 3-phosphate => Coenzyme A + LPA(i-12:0/0:0); catalyst: Glycerol-3-phosphate acyltransferase 1, mitochondrial (GPAM)
3. LPA(i-12:0/0:0) + Isopentadecanoyl-CoA => Coenzyme A + PA(i-12:0/i-15:0); catalyst: 1-acyl-sn-glycerol-3-phosphate acyltransferase epsilon (AGPAT5)
4. Cytidine triphosphate + PA(i-12:0/i-15:0) => Pyrophosphate + CDP-DG(i-12:0/i-15:0); catalyst: Phosphatidate cytidylyltransferase 2 (CDS2); EC 2.7.7.41
5. Glycerol 3-phosphate + CDP-DG(i-12:0/i-15:0) => PGP(i-12:0/i-15:0) + Cytidine monophosphate; catalyst: CDP-diacylglycerol--glycerol-3-phosphate 3-phosphatidyltransferase, mitochondrial (PGS1); EC 2.7.8.5
6. PGP(i-12:0/i-15:0) + Water => PG(i-12:0/i-15:0) + Phosphate; catalyst: Phosphatidylglycerophosphatase and protein-tyrosine phosphatase 1 (PTPMT1)
7. CDP-DG(i-15:0/a-13:0) + PG(i-12:0/i-15:0) => Cytidine monophosphate + CL(i-12:0/i-15:0/i-15:0/a-13:0); catalyst: Cardiolipin synthase (CRLS1)

## Linked pathways
Glycolysis via Dihydroxyacetone phosphate

## Proteins
Phosphatidate cytidylyltransferase 2 (CDS2, O95674); Cardiolipin synthase (CRLS1, Q9UJA2); CDP-diacylglycerol--glycerol-3-phosphate 3-phosphatidyltransferase, mitochondrial (PGS1, Q32NB8); Glycerol-3-phosphate acyltransferase 1, mitochondrial (GPAM, Q9HCL2); Glycerol-3-phosphate dehydrogenase [NAD(+)], cytoplasmic (GPD1, P21695); Phosphatidylglycerophosphatase and protein-tyrosine phosphatase 1 (PTPMT1, Q8WUK0); 1-acyl-sn-glycerol-3-phosphate acyltransferase epsilon (AGPAT5, Q9NUQ2)

## Metabolites
CDP-DG(i-12:0/i-15:0); CDP-DG(i-15:0/a-13:0); CL(i-12:0/i-15:0/i-15:0/a-13:0); Coenzyme A; Cytidine monophosphate; Cytidine triphosphate; Dihydroxyacetone phosphate; Glycerol 3-phosphate; Hydrogen Ion; Isododecanoyl-CoA; Isopentadecanoyl-CoA; LPA(i-12:0/0:0); NAD; NADH; PA(i-12:0/i-15:0); PG(i-12:0/i-15:0); PGP(i-12:0/i-15:0); Phosphate; Pyrophosphate; Water

## References
PMID 16678169, PMID 21173190, PMID 22409430, PMID 18238778, PMID 16460752, PMID 24549054, PMID 7772607, PMID 14702039, PMID 17974005